One subsystem of 263.91 (emmamglass/PATHGENN), a genome-scale metabolic model of Francisella tularensis: 10 reactions and 10 genes.
The model file names no subsystems; reactions are grouped by the subsystem or pathway that their identifiers have in BiGG, VMH, KEGG or MetaCyc, so a group may be only a fragment of its pathway.
The model names genes by KEGG entries, such as ftu:FTT_0271. These are probably homologs, not this organism's own genes.

reaction | equation | compartment | EC | gene rule | PMID
Cdp-Me Kinase | 4--cytidine5-diphospho-2-C-methyl-D-erythritol + ATP <-> 2-phospho-4--cytidine5-diphospho-2-C-methyl-D-erythritol + ADP + H+ | cytosol | 2.7.1.148 | ftu:FTT_0271 or ftl:FTL_0151 | -
1-Deoxy-D-xylulose-5-phosphate isomeroreductase | 2-C-methyl-D-erythritol4-phosphate + NADP <-> NADPH + H+ + 1-deoxy-D-xylulose5-phosphate | cytosol | 1.1.1.267 | ftu:FTT_1574c | -
2-C-methyl-D-erythritol 2,4-cyclodiphosphate synthase | 2-C-methyl-D-erythritol2-4-cyclodiphosphate + CMP -> 2-phospho-4--cytidine5-diphospho-2-C-methyl-D-erythritol | cytosol | 4.6.1.12 | ftw:FTW_1161 | -
(E)-4-hydroxy-3-methylbut-2-en-1-yl-diphosphate:oxidized ferredoxin | 2 H+ + 2-C-methyl-D-erythritol2-4-cyclodiphosphate + 2 Reducedferredoxin <-> H2O + 1-Hydroxy-2-methyl-2-butenyl 4-diphosphate + 2 Oxidizedferredoxin | cytosol | 1.17.7.1 | fto:X557_04615 | -
(E)-4-hydroxy-3-methylbut-2-en-1-yl diphosphate reductase | 1-Hydroxy-2-methyl-2-butenyl 4-diphosphate + NADH + H+ -> H2O + NAD + DMAPP | cytosol | 1.17.1.2 | sth:STH1670 or ftl:FTL_0327 | -
(2E,6E)-farnesyl diphosphate synthetase | DMAPP + Isopentenyldiphosphate -> PPi + H+ + Geranyldiphosphate | cytosol | 2.5.1.1 | ftl:FTL_0546 | -
(2E,6E)-farnesyl diphosphate synthase | Isopentenyldiphosphate + Geranyldiphosphate -> PPi + H+ + Farnesyldiphosphate | cytosol | 2.5.1.10 | ftl:FTL_0546 | -
(2E,6E)-Farnesyl-Diphosphate:Isopentenyl-Diphosphate Farnesyltranstransferase (Adding 5 Isopentenyl Units) | 5 Isopentenyldiphosphate + Farnesyldiphosphate -> 5 PPi + 5 H+ + Farnesylfarnesylgeraniol | cytosol | 2.5.1.90 | fto:X557_05435 | -
(E)-4-hydroxy-3-methylbut-2-en-1-yl diphosphate reductase | NADPH + H+ + 1-Hydroxy-2-methyl-2-butenyl 4-diphosphate -> H2O + NADP + Isopentenyldiphosphate | cytosol | 1.17.1.2 | sth:STH1670 or ftl:FTL_0327 | -
Di-Trans,Poly-Cis-Decaprenyl-Diphosphate:Isopentenyl-Diphosphate | trans,trans,cis-Geranylgeranyl diphosphate + 7 Isopentenyldiphosphate -> 7 PPi + 7 H+ + Bactoprenyl diphosphate | cytosol | 2.5.1.31 | ftw:FTW_1765 | -

Genes: ftu:FTT_0271, ftl:FTL_0151, ftl:FTL_0546, ftw:FTW_1765, sth:STH1670, ftl:FTL_0327, ftu:FTT_1574c, ftw:FTW_1161, fto:X557_05435, fto:X557_04615

Subsystem: Terpenoid backbone biosynthesis